One subsystem of filtered-Reactions.tbl (DriesClose/Validation-PaRMMoSaHN), a genome-scale metabolic model of an organism or community that the file does not name: 3 reactions and 1 gene.

reaction | equation | compartment | EC | gene rule | PMID
3-oxoadipate:NAD+ oxidoreductase | H+ + NADH + Maleylacetate => NAD + 3-Oxoadipate | cytosol | 1.3.1.32 | BCPNCO_18690 | -
3-oxoadipate:NADP+ oxidoreductase | H+ + NADPH + Maleylacetate => NADP + 3-Oxoadipate | cytosol | 1.3.1.32 | BCPNCO_18690 | -
maleylacetate reductase | H+ + NADH + 5-Methylmaleylacetate => NAD + 2-Methyl-3-oxoadipate | cytosol | 1.3.1.32 | BCPNCO_18690 | -

Subsystem: 1,4-dichlorobenzene degradation